One subsystem of blankName (JBiaggi/GECKO), a genome-scale metabolic model of Yarrowia lipolytica CLIB122: 23 reactions and 14 genes.

- NAD + D-arabinose + 0.0813353 prot_Q6BZU5 → H+_p+1 + NADH + D-arabinono-1,4-lactone in the cytoplasm. D-arabinose 1-dehydrogenase (NAD), encoded by YALI0F30811g. Closed in the default model.
- H+_p+1 + D-xylose + NADPH + 0.0415139 prot_Q6C9X2 → xylitol + NADP(+) in the cytoplasm. xylose reductase, encoded by YALI0D07634g.
- xylitol + NAD + 0.0622974 prot_Q6C648 → H+_p+1 + D-xylulose + NADH in the cytoplasm. xylitol dehydrogenase (D-xyulose-forming), encoded by YALI0E12463g.
- H+_p+1 + L-arabinose + NADPH + 0.247413 prot_Q6C9X2 → L-arabinitol + NADP(+) in the cytoplasm. arabinose reductase, encoded by YALI0D07634g.
- NADP(+) + D-arabinose + 0.637781 prot_Q6CGV3 → H+_p+1 + NADPH + D-arabinono-1,4-lactone in the cytoplasm. D-arabinose 1-dehydrogenase (NADP), encoded by YALI0A15906g. Closed in the default model.
- 3 H+_p+1 + 2 NADH + UDP-D-glucuronate + 6.87579 prot_Q6C7T7 → 2 NAD + H2O + UDP-D-glucose in the cytoplasm. UDP-glucose:NAD+ 6-oxidoreductase (reversible), encoded by YALI0D25476g.
- 2 NAD + H2O + UDP-D-glucose + 2.05743 prot_Q6C7T7 → 3 H+_p+1 + 2 NADH + UDP-D-glucuronate in the cytoplasm. UDP-glucose:NAD+ 6-oxidoreductase, encoded by YALI0D25476g.
- H+_p+1 + NADH + erythrose + 0.844042 prot_standard → NAD + erythritol in the cytoplasm. erythrose reductase, no gene assigned.
- NAD + erythritol + 0.844042 prot_standard → H+_p+1 + NADH + erythrose in the cytoplasm. erythrose reductase (reversible), no gene assigned.
- H+_p+1 + D-xylulose + NADH + 0.844042 prot_standard → NAD + D-arabinitol in the cytoplasm. arabinitol dehydrogenase, no gene assigned.
- NAD + D-arabinitol + 0.844042 prot_standard → H+_p+1 + D-xylulose + NADH in the cytoplasm. arabinitol dehydrogenase (reversible), no gene assigned.
- D-xylulose + ATP + 14.2129 prot_Q6C246 → H+_p+1 + ADP + D-xylulose 5-phosphate in the cytoplasm. xylulokinase, encoded by YALI0F10923g.
- ATP + erythrose + 0.844042 prot_standard → D-erythrose 4-phosphate + ADP in the cytoplasm. erythrose kinase (reversible), no gene assigned.
- D-erythrose 4-phosphate + ADP + 0.844042 prot_standard → ATP + erythrose in the cytoplasm. erythrose kinase, no gene assigned.
- oxygen + D-arabinono-1,4-lactone + 0.782828 prot_Q6CG88 → hydrogen peroxide + dehydro-D-arabinono-1,4-lactone in the cytoplasm. D-arabinono-1,4-lactone oxidase, encoded by YALI0A21263g.
- hydrogen peroxide + dehydro-D-arabinono-1,4-lactone + 3.23234 prot_Q6CG88 → oxygen + D-arabinono-1,4-lactone in the cytoplasm. D-arabinono-1,4-lactone oxidase (reversible), encoded by YALI0A21263g.
- NADP(+) + D-arabinose + 0.69924 prot_Q6CFG7 → H+_p+1 + NADPH + D-arabinono-1,4-lactone in the cytoplasm. D-arabinose 1-dehydrogenase (NADP), encoded by YALI0B07117g. Closed in the default model.
- NADP(+) + D-arabinose + 0.638656 prot_Q6CDR7 → H+_p+1 + NADPH + D-arabinono-1,4-lactone in the cytoplasm. D-arabinose 1-dehydrogenase (NADP), encoded by YALI0B21780g. Closed in the default model.
- NADP(+) + D-arabinose + 0.640072 prot_Q6CCI5 → H+_p+1 + NADPH + D-arabinono-1,4-lactone in the cytoplasm. D-arabinose 1-dehydrogenase (NADP), encoded by YALI0C09119g. Closed in the default model.
- NADP(+) + D-arabinose + 0.651488 prot_Q6CC16 → H+_p+1 + NADPH + D-arabinono-1,4-lactone in the cytoplasm. D-arabinose 1-dehydrogenase (NADP), encoded by YALI0C13508g. Closed in the default model.
- NADP(+) + D-arabinose + 0.639569 prot_Q6CAC3 → H+_p+1 + NADPH + D-arabinono-1,4-lactone in the cytoplasm. D-arabinose 1-dehydrogenase (NADP), encoded by YALI0D04092g. Closed in the default model.
- NADP(+) + D-arabinose + 0.638004 prot_Q6C5G1 → H+_p+1 + NADPH + D-arabinono-1,4-lactone in the cytoplasm. D-arabinose 1-dehydrogenase (NADP), encoded by YALI0E18348g. Closed in the default model.
- NADP(+) + D-arabinose + 0.677673 prot_Q6C2L0 → H+_p+1 + NADPH + D-arabinono-1,4-lactone in the cytoplasm. D-arabinose 1-dehydrogenase (NADP), encoded by YALI0F06974g. Closed in the default model.

Genes: YALI0E12463g, YALI0D07634g, YALI0F10923g, YALI0A21263g, YALI0F30811g, YALI0A15906g, YALI0B07117g, YALI0B21780g, YALI0C09119g, YALI0C13508g, YALI0D04092g, YALI0E18348g, YALI0F06974g, YALI0D25476g

Subsystem: Pentose and glucuronate interconversions